One subsystem of azospira_genomic (mishakula-group/community_sampling), a genome-scale metabolic model of an organism or community that the file does not name: 21 reactions and 4 genes.
The model file names no subsystems; reactions are grouped by the subsystem or pathway that their identifiers have in BiGG, VMH, KEGG or MetaCyc, so a group may be only a fragment of its pathway.

reaction | equation | compartment | EC | gene rule | PMID
Isopentenyl-diphosphate delta3-delta2-isomerase | Isopentenyldiphosphate0 [oryzae_c] + 0.01 oryzae_IDIh_oryzae_c upper bound [fraction_reaction] <=> DMAPP0 [oryzae_c] + 0.01 oryzae_IDIh_oryzae_c lower bound [fraction_reaction] | several | 5.3.3.2 | - | -
Isopentenyl phosphate isomerase | Isopentenyl phosphate0 [oryzae_c] + 0.01 oryzae_rxn13773_oryzae_c0_oryzae_c upper bound [fraction_reaction] <=> DMAP0 [oryzae_c] + 0.01 oryzae_rxn13773_oryzae_c0_oryzae_c lower bound [fraction_reaction] | several | 5.3.3.2 | - | -
Acetyl-CoA:acetyl-CoA C-acetyltransferase | 2 Acetyl-CoA0 [oryzae_c] + 0.01 oryzae_ACACT1_oryzae_c upper bound [fraction_reaction] <=> CoA0 [oryzae_c] + Acetoacetyl-CoA0 [oryzae_c] + 0.01 oryzae_ACACT1_oryzae_c lower bound [fraction_reaction] | several | 2.3.1.9, 2.3.1.16 | oryzae_NC_016616_1_1002379_1003551 or oryzae_NC_016616_1_319623_318427 or oryzae_NC_016616_1_331042_329777 or oryzae_NC_016616_1_3484069_3482900 | -
Succinyl-CoA:acetyl-CoA C-acyltransferase | CoA0 [oryzae_c] + 3-Oxoadipyl-CoA0 [oryzae_c] + 0.01 oryzae__3OXCOAT_oryzae_c lower bound [fraction_reaction] => Acetyl-CoA0 [oryzae_c] + Succinyl-CoA0 [oryzae_c] | several | 2.3.1.16 | oryzae_NC_016616_1_331042_329777 | -
acetyl-CoA:propanoyl-CoA 2-C-acetyltransferase | Acetyl-CoA0 [oryzae_c] + Propionyl-CoA0 [oryzae_c] + 0.01 oryzae_ACACT10m_oryzae_c upper bound [fraction_reaction] <=> CoA0 [oryzae_c] + 2-Methylacetoacetyl-CoA0 [oryzae_c] + 0.01 oryzae_ACACT10m_oryzae_c lower bound [fraction_reaction] | several | 2.3.1.16 | oryzae_NC_016616_1_331042_329777 | -
butanoyl-CoA:acetyl-CoA C-butanoyltransferase | Acetyl-CoA0 [oryzae_c] + Butyryl-CoA0 [oryzae_c] + 0.01 oryzae_ACACT2_oryzae_c upper bound [fraction_reaction] <=> CoA0 [oryzae_c] + 3-Oxohexanoyl-CoA0 [oryzae_c] + 0.01 oryzae_ACACT2_oryzae_c lower bound [fraction_reaction] | several | 2.3.1.16 | oryzae_NC_016616_1_331042_329777 | -
Octanoyl-CoA:acetyl-CoA C-acyltransferase | Acetyl-CoA0 [oryzae_c] + Octanoyl-CoA0 [oryzae_c] + 0.01 oryzae_ACACT4m_oryzae_c upper bound [fraction_reaction] <=> CoA0 [oryzae_c] + 3-Oxodecanoyl-CoA0 [oryzae_c] + 0.01 oryzae_ACACT4m_oryzae_c lower bound [fraction_reaction] | several | 2.3.1.16 | oryzae_NC_016616_1_331042_329777 | -
myristoyl-CoA:acetylCoA C-myristoyltransferase | Acetyl-CoA0 [oryzae_c] + Myristoyl-CoA0 [oryzae_c] + 0.01 oryzae_ACACT7m_oryzae_c upper bound [fraction_reaction] <=> CoA0 [oryzae_c] + 3-Oxopalmitoyl-CoA0 [oryzae_c] + 0.01 oryzae_ACACT7m_oryzae_c lower bound [fraction_reaction] | several | 2.3.1.16 | oryzae_NC_016616_1_331042_329777 | -
Decanoyl-CoA:acetyl-CoA C-acyltransferase | Acetyl-CoA0 [oryzae_c] + Decanoyl-CoA0 [oryzae_c] + 0.01 oryzae_ACACT5r_1_oryzae_c upper bound [fraction_reaction] <=> CoA0 [oryzae_c] + 3-Oxododecanoyl-CoA0 [oryzae_c] + 0.01 oryzae_ACACT5r_1_oryzae_c lower bound [fraction_reaction] | several | 2.3.1.16 | oryzae_NC_016616_1_331042_329777 | -
Hexanoyl-CoA:acetyl-CoA C-acyltransferase | Acetyl-CoA0 [oryzae_c] + Hexanoyl-CoA0 [oryzae_c] + 0.01 oryzae_rxn03248_oryzae_c0_oryzae_c upper bound [fraction_reaction] <=> CoA0 [oryzae_c] + 3-Oxooctanoyl-CoA0 [oryzae_c] + 0.01 oryzae_rxn03248_oryzae_c0_oryzae_c lower bound [fraction_reaction] | several | 2.3.1.16 | oryzae_NC_016616_1_331042_329777 | -
R05506 | CoA0 [oryzae_c] + Benzoyl acetyl-CoA0 [oryzae_c] + 0.01 oryzae_rxn03796_oryzae_c0_oryzae_c upper bound [fraction_reaction] <=> H+0 [oryzae_c] + Acetyl-CoA0 [oryzae_c] + Benzoyl-CoA0 [oryzae_c] + 0.01 oryzae_rxn03796_oryzae_c0_oryzae_c lower bound [fraction_reaction] | several | 2.3.1.16 | oryzae_NC_016616_1_331042_329777 | -
Acyl-CoA:acetyl-CoA C-acyltransferase | Acetyl-CoA0 [oryzae_c] + Acyl-CoA0 [oryzae_c] + 0.01 oryzae_KATp_oryzae_c upper bound [fraction_reaction] <=> CoA0 [oryzae_c] + 3-Oxoacyl-CoA0 [oryzae_c] + 0.01 oryzae_KATp_oryzae_c lower bound [fraction_reaction] | several | 2.3.1.16 | oryzae_NC_016616_1_331042_329777 | -
Lauroyl-CoA:acetyl-CoA C-acyltransferase | Acetyl-CoA0 [oryzae_c] + Lauroyl-CoA0 [oryzae_c] + 0.01 oryzae_ACACT6m_oryzae_c upper bound [fraction_reaction] <=> CoA0 [oryzae_c] + 3-Oxotetradecanoyl-CoA0 [oryzae_c] + 0.01 oryzae_ACACT6m_oryzae_c lower bound [fraction_reaction] | several | 2.3.1.16 | oryzae_NC_016616_1_331042_329777 | -
R07891 | Acetyl-CoA0 [oryzae_c] + OPC6-CoA0 [oryzae_c] + 0.01 oryzae_rxn07681_oryzae_c0_oryzae_c upper bound [fraction_reaction] <=> CoA0 [oryzae_c] + 3-Oxo-OPC8-CoA0 [oryzae_c] + 0.01 oryzae_rxn07681_oryzae_c0_oryzae_c lower bound [fraction_reaction] | several | 2.3.1.16 | oryzae_NC_016616_1_331042_329777 | -
R07895 | Acetyl-CoA0 [oryzae_c] + OPC4-CoA0 [oryzae_c] + 0.01 oryzae_rxn07685_oryzae_c0_oryzae_c upper bound [fraction_reaction] <=> CoA0 [oryzae_c] + 3-Oxo-OPC6-CoA0 [oryzae_c] + 0.01 oryzae_rxn07685_oryzae_c0_oryzae_c lower bound [fraction_reaction] | several | 2.3.1.16 | oryzae_NC_016616_1_331042_329777 | -
R07899 | Acetyl-CoA0 [oryzae_c] + (+)-7-Isojasmonic acid CoA0 [oryzae_c] + 0.01 oryzae_rxn07689_oryzae_c0_oryzae_c upper bound [fraction_reaction] <=> CoA0 [oryzae_c] + 3-Oxo-OPC4-CoA0 [oryzae_c] + 0.01 oryzae_rxn07689_oryzae_c0_oryzae_c lower bound [fraction_reaction] | several | 2.3.1.16 | oryzae_NC_016616_1_331042_329777 | -
R07937 | Acetyl-CoA0 [oryzae_c] + (4Z,7Z,10Z,13Z,16Z,19Z)-Docosahexaenoyl-CoA0 [oryzae_c] + 0.01 oryzae_rxn07727_oryzae_c0_oryzae_c upper bound [fraction_reaction] <=> CoA0 [oryzae_c] + (6Z,9Z,12Z,15Z,18Z,21Z)-3-Oxotetracosahexa-6,9,12,15,18,21-enoyl-CoA0 [oryzae_c] + 0.01 oryzae_rxn07727_oryzae_c0_oryzae_c lower bound [fraction_reaction] | several | 2.3.1.16 | oryzae_NC_016616_1_331042_329777 | -
R07953 | Acetyl-CoA0 [oryzae_c] + (4Z,7Z,10Z,13Z,16Z)-Docosapentaenoyl-CoA0 [oryzae_c] + 0.01 oryzae_rxn07743_oryzae_c0_oryzae_c upper bound [fraction_reaction] <=> CoA0 [oryzae_c] + (6Z,9Z,12Z,15Z,18Z)-3-Oxotetracosapenta-6,9,12,15,18-enoyl-CoA0 [oryzae_c] + 0.01 oryzae_rxn07743_oryzae_c0_oryzae_c lower bound [fraction_reaction] | several | 2.3.1.16 | oryzae_NC_016616_1_331042_329777 | -
7-methyl-3-oxo-6-octenoyl-CoA:acetyl-CoA C-acyltransferase | CoA0 [oryzae_c] + 7-Methyl-3-oxo-6-octenoyl-CoA0 [oryzae_c] + 0.01 oryzae_rxn07880_oryzae_c0_oryzae_c upper bound [fraction_reaction] <=> Acetyl-CoA0 [oryzae_c] + 5-Methylhex-4-enoyl-CoA0 [oryzae_c] + 0.01 oryzae_rxn07880_oryzae_c0_oryzae_c lower bound [fraction_reaction] | several | 2.3.1.16 | oryzae_NC_016616_1_331042_329777 | -
3-methylcrotonyl-CoA:acetyl-CoA C-acyltransferase | CoA0 [oryzae_c] + 5-Methyl-3-oxo-4-hexenoyl-CoA0 [oryzae_c] + 0.01 oryzae_rxn07884_oryzae_c0_oryzae_c upper bound [fraction_reaction] <=> H+0 [oryzae_c] + Acetyl-CoA0 [oryzae_c] + Dimethylacryloyl-CoA0 [oryzae_c] + 0.01 oryzae_rxn07884_oryzae_c0_oryzae_c lower bound [fraction_reaction] | several | 2.3.1.16 | oryzae_NC_016616_1_331042_329777 | -
3-ketoacyl-CoA thiolase | CoA0 [oryzae_c] + 3-Oxostearoyl-CoA0 [oryzae_c] + 0.01 oryzae_rxn08767_oryzae_c0_oryzae_c upper bound [fraction_reaction] => H+0 [oryzae_c] + Acetyl-CoA0 [oryzae_c] + Palmitoyl-CoA0 [oryzae_c] | several | 2.3.1.16 | oryzae_NC_016616_1_331042_329777 | -

Genes: oryzae_NC_016616_1_1002379_1003551, oryzae_NC_016616_1_319623_318427, oryzae_NC_016616_1_331042_329777, oryzae_NC_016616_1_3484069_3482900

Subsystem: mevalonate pathway I